Pathway: Glyoxylate and dicarboxylate metabolism - Mycobacterium tuberculosis Haarlem/NITR202
KEGG pathway mtuh00630
Organism: Mycobacterium tuberculosis Haarlem/NITR202 (Prokaryotes > Bacteria > Actinomycetota > Mycobacterium)
Genes are placed on KEGG's reference pathway by orthology. The organism may not use every step.
Class: Metabolism > Carbohydrate metabolism

Glyoxylate cycle (module M00012, partly present)
1. Acetyl-CoA + Oxaloacetate <=> Citrate. Citrate + CoA <=> Acetyl-CoA + H2O + Oxaloacetate (R00351, EC 2.3.3.1). Catalysed by citrate synthase: gltA (I917_06320).
2. Citrate <=> cis-Aconitate. Reaction R01325. No gene is listed for this step.
3. cis-Aconitate <=> Isocitrate. Reaction R01900. No gene is listed for this step.
4. Isocitrate => Glyoxylate. Isocitrate <=> Succinate + Glyoxylate (R00479, EC 4.1.3.1). Catalysed by isocitrate/methylisocitrate lyase: I917_13565, I917_13570.
5. Acetyl-CoA + Glyoxylate <=> (S)-Malate. (S)-Malate + CoA <=> Acetyl-CoA + H2O + Glyoxylate (R00472, EC 2.3.3.9). Catalysed by malate synthase: I917_13060.
6. (S)-Malate <=> Oxaloacetate. (S)-Malate + NAD+ <=> Oxaloacetate + NADH + H+ (R00342, EC 1.1.1.37). Catalysed by malate dehydrogenase: I917_08815.

Further reactions
* Acetyl-CoA => Acetoacetyl-CoA. 2 Acetyl-CoA <=> CoA + Acetoacetyl-CoA (R00238, EC 2.3.1.9). Catalysed by acetyl-CoA C-acetyltransferase: I917_01760, I917_06045, I917_13250, I917_24720.
* Propanoyl-CoA => (S)-Methylmalonyl-CoA. ATP + Propanoyl-CoA + HCO3- <=> ADP + Orthophosphate + (S)-Methylmalonyl-CoA (R01859, EC 6.4.1.3). Catalysed by acyl-CoA carboxylase epsilon subunit: I917_23065.
* Glycolate + Oxygen <=> Glyoxylate + Hydrogen peroxide (R00475, EC 1.1.3.15). Catalysed by glycolate dehydrogenase FAD-linked subunit: I917_16060.
* Glycine => L-Serine. 5,10-Methylenetetrahydrofolate + Glycine + H2O <=> Tetrahydrofolate + L-Serine (R00945, EC 2.1.2.1). Catalysed by glycine hydroxymethyltransferase: glyA (I917_07770).
* Glycine => Ammonia. Glycine + Tetrahydrofolate + NAD+ <=> 5,10-Methylenetetrahydrofolate + Ammonia + CO2 + NADH + H+ (R01221, EC 1.4.1.27). Catalysed by dihydrolipoyl dehydrogenase: I917_03315; glycine cleavage system T protein (aminomethyltransferase): gcvT (I917_15530); glycine cleavage system H protein: I917_12975.
* Glycolate => Glyoxylate. Glycolate + Acceptor <=> Glyoxylate + Reduced acceptor (R00476, EC 1.1.99.14). Catalysed by glycolate dehydrogenase FAD-linked subunit: I917_16060.
* L-Glutamate => L-Glutamine. ATP + L-Glutamate + Ammonia <=> ADP + Orthophosphate + L-Glutamine (R00253, EC 6.3.1.2). Catalysed by glutamine synthetase: I917_15625.
* N-Formylderivatives => Formate. 10-Formyltetrahydrofolate + H2O <=> Formate + Tetrahydrofolate (R00944, EC 3.5.1.10). Catalysed by formyltetrahydrofolate deformylase: purU (I917_20810).
